A KEGG organism pathway
Organism: Brucella suis bv. 1 (Prokaryotes > Bacteria > Alphaproteobacteria > Brucella)
Projected from a reference pathway through KEGG orthologs, so not all of it need apply to this organism.

Genes:
- dnaQ (BSS2_I2005): dnaQ [K02342; EC 2.7.7.7]
- BSS2_II0597: exonuclease [K02342; EC 2.7.7.7]
- BSS2_II0955: DNA polymerase III subunit epsilon [K02342; EC 2.7.7.7]
- dnaE (BSS2_I0807): dnaE [K02337; EC 2.7.7.7]
- dnaX (BSS2_I0033): dnaX [K02343; EC 2.7.7.7]
- BSS2_I0967: DNA polymerase III subunit delta' [K02341; EC 2.7.7.7]
- holA (BSS2_I1991): holA [K02340; EC 2.7.7.7]
- BSS2_I0672: DNA polymerase III subunit chi [K02339; EC 2.7.7.7]
- dnaN (BSS2_I0002): DNA polymerase III subunit beta [K02338; EC 2.7.7.7]
- dnaB (BSS2_I0440): dnaB [K02314; EC 5.6.2.3]
- dnaG (BSS2_I1438): dnaG [K02316; EC 2.7.7.101]
- BSS2_I1071: single-stranded DNA-binding protein family [K03111]
- rnhA (BSS2_I0467): ribonuclease H [K03469; EC 3.1.26.4]
- rnhB (BSS2_I0379): ribonuclease HII [K03470; EC 3.1.26.4]
- polA (BSS2_I0121): DNA polymerase I [K02335; EC 2.7.7.7]
- ligA (BSS2_I1380): DNA ligase, NAD-dependent [K01972; EC 6.5.1.2]

The pathway described above: DNA replication - Brucella suis bv. 1
KEGG pathway bsf03030
Class: Genetic Information Processing > Replication and repair

A complex network of interacting proteins and enzymes is required for DNA replication. Generally, DNA replication follows a multistep enzymatic pathway. At the DNA replication fork, a DNA helicase (DnaB or MCM complex) precedes the DNA synthetic machinery and unwinds the duplex parental DNA in cooperation with the SSB or RPA. On the leading strand, replication occurs continuously in a 5 to 3 direction, whereas on the lagging strand, DNA replication occurs discontinuously by synthesis and joining of short Okazaki fragments. In prokaryotes, the leading strand replication apparatus consists of a DNA polymerase (pol III core), a sliding clamp (beta), and a clamp loader (gamma delta complex). The DNA primase (DnaG) is needed to form RNA primers. Normally, during replication of the lagging-strand DNA template, an RNA primer is removed either by an RNase H or by the 5 to 3 exonuclease activity of DNA pol I, and the DNA ligase joins the Okazaki fragments. In eukaryotes, three DNA polymerases (alpha, delta, and epsilon) have been identified. DNA primase forms a permanent complex with DNA polymerase alpha. PCNA and RFC function as a clamp and a clamp loader. FEN 1 and RNase H1 remove the RNA from the Okazaki fragments and DNA ligase I joins the DNA.
